Cardiolipin Biosynthesis CL(22:5(4Z,7Z,10Z,13Z,16Z)/18:1(9Z)/22:5(7Z,10Z,13Z,16Z,19Z)/16:0) (SMP0080116, PW081132)

Organism: Bos taurus
Category: Metabolic

Description:
Cardiolipin (CL) is an important component of the inner mitochondrial membrane where it constitutes about 20% of the total lipid composition. It is essential for the optimal function of numerous enzymes that are involved in mitochondrial energy metabolism. (Wikipedia) Cardiolipin biosynthesis occurs mainly in the mitochondria, but there also exists an alternative synthesis route for CDP-diacylglycerol that takes place in the endoplasmic reticulum. This second route may supplement this pathway. All membrane-localized enzymes are coloured dark green in the image. First, dihydroxyacetone phosphate (or glycerone phosphate) from glycolysis is used by the cytosolic enzyme glycerol-3-phosphate dehydrogenase [NAD(+)] to synthesize sn-glycerol 3-phosphate. Second, the mitochondrial outer membrane enzyme glycerol-3-phosphate acyltransferase esterifies an acyl-group to the sn-1 position of sn-glycerol 3-phosphate to form 1-acyl-sn-glycerol 3-phosphate (lysophosphatidic acid or LPA). Third, the enzyme 1-acyl-sn-glycerol-3-phosphate acyltransferase converts LPA into phosphatidic acid (PA or 1,2-diacyl-sn-glycerol 3-phosphate) by esterifying an acyl-group to the sn-2 position of the glycerol backbone. PA is then transferred to the inner mitochondrial membrane to continue cardiolipin synthesis. Fourth, magnesium-dependent phosphatidate cytidylyltransferase catalyzes the conversion of PA into CDP-diacylglycerol. Fifth, CDP-diacylglycerol--glycerol-3-phosphate 3-phosphatidyltransferase synthesizes phosphatidylglycerophosphate (PGP). Sixth, phosphatidylglycerophosphatase and protein-tyrosine phosphatase dephosphorylates PGP to form phosphatidylglycerol (PG). Last, cardiolipin synthase catalyzes the synthesis of cardiolipin by transferring a phosphatidyl group from a second CDP-diacylglycerol to PG. It requires a divalent metal cation cofactor.

Reactions and transport:
1. NADH + Dihydroxyacetone phosphate + Hydrogen Ion => NAD + Glycerol 3-phosphate; catalysed by Glycerol-3-phosphate dehydrogenase [NAD(+)], cytoplasmic (GPD1)
2. Osbondoyl-CoA + Glycerol 3-phosphate => Coenzyme A + LPA(22:5(4Z,7Z,10Z,13Z,16Z)/0:0); catalysed by Dihydroxyacetone phosphate acyltransferase (GNPAT)
3. Oleoyl-CoA + LPA(22:5(4Z,7Z,10Z,13Z,16Z)/0:0) => Coenzyme A + PA(22:5(4Z,7Z,10Z,13Z,16Z)/18:1(9Z)); catalysed by 1-acyl-sn-glycerol-3-phosphate acyltransferase delta (AGPAT4)
4. Transport: PA(22:5(4Z,7Z,10Z,13Z,16Z)/18:1(9Z)) [Mitochondrial Outer Membrane] => PA(22:5(4Z,7Z,10Z,13Z,16Z)/18:1(9Z)) [Mitochondrial Inner Membrane]
5. PA(22:5(4Z,7Z,10Z,13Z,16Z)/18:1(9Z)) + Cytidine triphosphate => CDP-DG(22:5(4Z,7Z,10Z,13Z,16Z)/18:1(9Z)) + Pyrophosphate; catalysed by Phosphatidate cytidylyltransferase 2 (CDS2); EC 2.7.7.41
6. CDP-DG(22:5(4Z,7Z,10Z,13Z,16Z)/18:1(9Z)) + Glycerol 3-phosphate => Cytidine monophosphate + PGP(22:5(4Z,7Z,10Z,13Z,16Z)/18:1(9Z)); catalysed by CDP-diacylglycerol--glycerol-3-phosphate 3-phosphatidyltransferase, mitochondrial (PGS1); EC 2.7.8.5
7. Water + PGP(22:5(4Z,7Z,10Z,13Z,16Z)/18:1(9Z)) => PG(22:5(4Z,7Z,10Z,13Z,16Z)/18:1(9Z)) + Phosphate; catalysed by Protein tyrosine phosphatase, mitochondrial 1 (PTPMT1)
8. PG(22:5(4Z,7Z,10Z,13Z,16Z)/18:1(9Z)) + CDP-DG(22:5(7Z,10Z,13Z,16Z,19Z)/16:0) => Cytidine monophosphate + CL(22:5(4Z,7Z,10Z,13Z,16Z)/18:1(9Z)/22:5(7Z,10Z,13Z,16Z,19Z)/16:0); catalysed by CRLS1 protein (CRLS1)

Linked pathways:
Glycolysis via Dihydroxyacetone phosphate

Proteins:
Glycerol-3-phosphate dehydrogenase [NAD(+)], cytoplasmic (GPD1, Q5EA88); Phosphatidate cytidylyltransferase 2 (CDS2, A0JNC1); Dihydroxyacetone phosphate acyltransferase (GNPAT, A4IF87); CDP-diacylglycerol--glycerol-3-phosphate 3-phosphatidyltransferase, mitochondrial (PGS1, Q2KJ28); CRLS1 protein (CRLS1, A5PJS7); Protein tyrosine phosphatase, mitochondrial 1 (PTPMT1, Q2NKZ7); 1-acyl-sn-glycerol-3-phosphate acyltransferase delta (AGPAT4, Q5E9R2)

Metabolites:
CDP-DG(22:5(4Z,7Z,10Z,13Z,16Z)/18:1(9Z)); CDP-DG(22:5(7Z,10Z,13Z,16Z,19Z)/16:0); CL(22:5(4Z,7Z,10Z,13Z,16Z)/18:1(9Z)/22:5(7Z,10Z,13Z,16Z,19Z)/16:0); Coenzyme A; Cytidine monophosphate; Cytidine triphosphate; Dihydroxyacetone phosphate; Glycerol 3-phosphate; Hydrogen Ion; LPA(22:5(4Z,7Z,10Z,13Z,16Z)/0:0); NAD; NADH; Oleoyl-CoA; Osbondoyl-CoA; PA(22:5(4Z,7Z,10Z,13Z,16Z)/18:1(9Z)); PG(22:5(4Z,7Z,10Z,13Z,16Z)/18:1(9Z)); PGP(22:5(4Z,7Z,10Z,13Z,16Z)/18:1(9Z)); Phosphate; Pyrophosphate; Water